KBase model GCF_000196115.1: Porphyrin and chlorophyll metabolism
Organism: Rhodopirellula baltica SH 1
23 reactions and 13 genes.
The model file names no subsystems; reactions are grouped by the subsystem or pathway that their identifiers have in BiGG, VMH, KEGG or MetaCyc, so a group may be only a fragment of its pathway.

1. Uroporphyrinogen I carboxy-lyase, EC 4.1.1.37
   4 H+ + UroporphyrinogenI <=> 4 CO2 + CoproporphyrinogenI  (cytosol)
   Genes: RB7803

2. 5-aminolevulinate hydro-lyase (adding 5-aminolevulinate and cyclizing; porphobilinogen-forming), EC 4.2.1.24
   2 5-Aminolevulinate => 2 H2O + H+ + Porphobilinogen  (cytosol)
   Genes: RB1856

3. porphobilinogen:(4-[2-carboxyethyl]-3-[carboxymethyl]pyrrol-2-yl)methyltransferase (hydrolysing), EC 2.5.1.61, 4.3.1.8
   H2O + 4 Porphobilinogen => 4 NH3 + Hydroxymethylbilane  (cytosol)
   Genes: RB6828

4. Hydroxymethylbilane hydro-lyase(cyclizing), EC 4.2.1.75
   Hydroxymethylbilane <=> H2O + UroporphyrinogenIII  (cytosol)
   Genes: RB7020

5. Uroporphyrinogen-III carboxy-lyase, EC 4.1.1.37
   4 H+ + UroporphyrinogenIII <=> 4 CO2 + CoproporphyrinogenIII  (cytosol)
   Genes: RB7803

6. coproporphyrinogen-III:S-adenosyl-L-methionine oxidoreductase(decarboxylating), EC 1.3.98.3, 1.3.99.22
   2 S-Adenosyl-L-methionine + CoproporphyrinogenIII <=> 2 CO2 + 2 L-Methionine + ProtoporphyrinogenIX + 2 5'-Deoxyadenosine  (cytosol)
   Genes: RB9876

7. Protoporphyrinogen-IX:oxygen oxidoreductase, EC 1.3.3.4
   3 O2 + 2 ProtoporphyrinogenIX <=> 6 H2O + 2 Protoporphyrin  (cytosol)
   Genes: RB10459

8. protoheme ferro-lyase (protoporphyrin-forming), EC 4.99.1.1
   Protoporphyrin + Fe2+ <=> Heme + 2 H+  (cytosol)
   Genes: RB8233

9. protoheme IX farnesyltransferase, EC 2.5.1.-
   H2O + Heme + Farnesyldiphosphate <=> PPi + H+ + hemeO  (cytosol)
   Genes: RB11931

10. Coproporphyrinogen:oxygen oxidoreductase(decarboxylating), EC 1.3.3.3
   O2 + 2 H+ + CoproporphyrinogenIII => 2 H2O + 2 CO2 + ProtoporphyrinogenIX  (cytosol)

11. (S)-4-Amino-5-oxopentanoate 4,5-aminomutase, EC 5.4.3.8
   5-Aminolevulinate <=> L-Glutamate1-semialdehyde  (cytosol)
   Genes: RB6831

12. L-glutamate-semialdehyde: NADP+ oxidoreductase(L-glutamyl-tRNA(Glu)-forming), EC 1.2.1.70
   NADPH + H+ + L-Glutamyl-tRNA-Glu <=> NADP + L-Glutamate1-semialdehyde + tRNA-Glu  (cytosol)
   Genes: RB9848

13. L-Glutamate:tRNA(Glu) ligase (AMP-forming), EC 6.1.1.17, 6.1.1.24
   ATP + L-Glutamate + tRNA-Glu => PPi + AMP + H+ + L-Glutamyl-tRNA-Glu  (cytosol)
   Genes: RB7600

14. Fe(II):oxygen oxidoreductase, EC 1.16.3.1
   O2 + 4 H+ + 4 Fe2+ <=> 2 H2O + 4 fe3  (cytosol)
   Genes: RB4433

15. Nicotinate-nucleotide:dimethylbenzimidazole phospho-D-ribosyltransferase, EC 2.4.2.21
   Nicotinate ribonucleotide + Dimethylbenzimidazole => H+ + Niacin + alpha-Ribazole 5'-phosphate  (cytosol)

16. alpha-ribazole 5-phosphate phosphatase, EC 3.1.3.73
   H2O + alpha-Ribazole 5'-phosphate => Phosphate + alpha-Ribazole  (cytosol)

17. Adenosylcobalamin 5'-phosphate synthase, EC 2.7.8.26
   alpha-Ribazole + Adenosylcobinamide-GDP => H+ + GMP + Calomide  (cytosol)

18. ATP:cobinamide Cobeta-adenosyltransferase, EC 2.5.1.17
   ATP + H+ + Cobinamide => Triphosphate + Adenosyl cobinamide  (cytosol)

19. rxn04413, EC 2.7.1.156
   GTP + Adenosyl cobinamide => GDP + H+ + Adenosyl cobinamide phosphate  (cytosol)

20. Adenosyl cobinamide phosphate guanyltransferase, EC 2.7.7.62
   GTP + Adenosyl cobinamide phosphate => PPi + H+ + Adenosylcobinamide-GDP  (cytosol)

21. S-Adenosyl-L-methionine:uroporphyrin-III C-methyltransferase, EC 1.3.1.76
   NAD + Precorrin 2 => NADH + 2 H+ + Sirohydrochlorin  (cytosol)

22. sirohydrochlorin cobalt-lyase, EC 4.99.1.3
   Co2+ + Sirohydrochlorin <=> 2 H+ + Cobalt-precorrin 2  (cytosol)
   Genes: RB7404

23. S-Adenosyl-L-methionine:uroporphyrin-III C-methyltransferase, EC 4.99.1.4
   Sirohydrochlorin + Fe2+ => 2 H+ + Siroheme  (cytosol)

Genes: RB7803, RB6828, RB7020, RB7600, RB1856, RB6831, RB9876, RB11931, RB7404, RB10459, RB4433, RB9848, RB8233